PS_utrecht_gapfilled_RCH2-larabinose (NJPBioInfoProjects/bf768_final_project_psimiae_database): Inorganic Ion Transport and Metabolism
Organism: an organism or community that the file does not name
5 reactions and 5 genes.
The model file names no subsystems; reactions are grouped by the subsystem or pathway that their identifiers have in BiGG, VMH, KEGG or MetaCyc, so a group may be only a fragment of its pathway.

1. Proton sodium antiport
   H+ [cytosol] + Na+ [extracellular space] <-> H+ [extracellular space] + Na+ [cytosol]
   Genes: PS417_08640 and PS417_13540 and PS417_06190 and PS417_26485 and PS417_10285

2. Mg2+-importing ATPase, EC 3.6.3.2
   H2O [cytosol] + ATP [cytosol] + Mg [extracellular space] -> ADP [cytosol] + Phosphate [cytosol] + H+ [cytosol] + Mg [cytosol]

3. enterobactin Fe(III) binding (spontaneous)
   Enterobactin + fe3 -> Fe-enterochlin  (extracellular space)

4. zinc transport via ABC system, EC 3.A.1.15.-, 7.2.2.s
   H2O [cytosol] + Zn2+ [extracellular space] + ATP [cytosol] -> Zn2+ [cytosol] + Phosphate [cytosol] + ADP [cytosol] + H+ [cytosol]

5. cobalt (Co+2) transport out via proton antiport (periplasm)
   H+ [cytosol] + Co2+ [extracellular space] -> H+ [extracellular space] + Co2+ [cytosol]